EMBL GEMs Anaerotignum propionicum DSM 1682 X2: Folate Metabolism
Organism: Anaerotignum propionicum DSM 1682 X2
6 reactions and 3 genes.
The model file names no subsystems; reactions are grouped by the subsystem or pathway that their identifiers have in BiGG, VMH, KEGG or MetaCyc, so a group may be only a fragment of its pathway.

- ATP + Formate + 5,6,7,8-Tetrahydrofolate → 10-Formyltetrahydrofolate + ADP + Phosphate in the cytosol. Formate-tetrahydrofolate ligase (EC 6.3.4.3), encoded by WP_066047246.1 or WP_066047249.1.
- H2O + 5,10-Methenyltetrahydrofolate ⇌ 10-Formyltetrahydrofolate + H+ in the cytosol. Methenyltetrahydrofolate cyclohydrolase (EC 3.5.4.9), encoded by WP_066047246.1 or WP_066047249.1.
- Glycolaldehyde + H2O + Nicotinamide adenine dinucleotide → Glycolate + 2 H+ + Nicotinamide adenine dinucleotide - reduced in the cytosol. Glycolaldehyde dehydrogenase (EC 1.2.1.21), no gene assigned.
- 5,10-Methylenetetrahydrofolate + Nicotinamide adenine dinucleotide phosphate ⇌ 5,10-Methenyltetrahydrofolate + Nicotinamide adenine dinucleotide phosphate - reduced in the cytosol. Methylenetetrahydrofolate dehydrogenase (NADP) (EC 1.5.1.5), encoded by WP_066047249.1.
- 7,8-Dihydrofolate + Nicotinamide adenine dinucleotide phosphate ⇌ Nicotinamide adenine dinucleotide phosphate - reduced + Folate in the cytosol. Dihydrofolate reductase, encoded by WP_066046821.1.
- Nicotinamide adenine dinucleotide phosphate - reduced + Folate → 7,8-Dihydrofolate + Nicotinamide adenine dinucleotide phosphate in the cytosol. Folate reductase (EC 1.5.1.3), encoded by WP_066046821.1.